# Microbial metabolism in diverse environments - Candidatus Filomicrobium marinum Y (part 1 of 2)
KEGG pathway fiy01120
Organism: Candidatus Filomicrobium marinum Y (Prokaryotes > Bacteria > Alphaproteobacteria > Filomicrobium)
Derived from the reference map by orthology, which does not show that the pathway is active here.
Class: Pathway map

[Pentose phosphate pathway, non-oxidative phase, fructose-6P => ribose-5P (module M00007, complete in this genome)]
Step 1: D-Fructose 6-phosphate + D-Glyceraldehyde 3-phosphate <=> D-Erythrose 4-phosphate + D-Xylulose 5-phosphate (R01067, EC 2.2.1.1). Catalysed by transketolase: tktA (BN1229_v1_2970).
Step 2: D-Erythrose 4-phosphate + D-Fructose 6-phosphate <=> Sedoheptulose 7-phosphate + D-Glyceraldehyde 3-phosphate. Sedoheptulose 7-phosphate + D-Glyceraldehyde 3-phosphate <=> D-Erythrose 4-phosphate + D-Fructose 6-phosphate (R08575, EC 2.2.1.2). Catalysed by transaldolase: tal (BN1229_v1_1132).
Step 3: Sedoheptulose 7-phosphate + D-Glyceraldehyde 3-phosphate <=> D-Ribose 5-phosphate + D-Xylulose 5-phosphate (R01641, EC 2.2.1.1). Catalysed by transketolase: tktA.
Step 4: D-Xylulose 5-phosphate <=> D-Ribulose 5-phosphate. D-Ribulose 5-phosphate <=> D-Xylulose 5-phosphate (R01529, EC 5.1.3.1). Catalysed by ribulose-phosphate 3-epimerase: rpe (BN1229_v1_0153).
Step 5: D-Ribulose 5-phosphate <=> D-Ribose 5-phosphate. D-Ribose 5-phosphate <=> D-Ribulose 5-phosphate (R01056, EC 5.3.1.6). Catalysed by ribose 5-phosphate isomerase A: rpiA (BN1229_v1_3309).

[Assimilatory sulfate reduction, sulfate => H2S (module M00176, complete in this genome)]
Step 1: Sulfate <=> Adenylyl sulfate. ATP + Sulfate <=> Diphosphate + Adenylyl sulfate (R00529, EC 2.7.7.4). Catalysed by bifunctional enzyme CysN/CysC: nodQ (BN1229_v1_3578); sulfate adenylyltransferase subunit 1: cysN (BN1229_v1_0946); sulfate adenylyltransferase subunit 2: cysD (BN1229_v1_0947), cysD (BN1229_v1_3579); sulfate adenylyltransferase: sat (BN1229_v1_2668).
Step 2: Adenylyl sulfate <=> 3'-Phosphoadenylyl sulfate. ATP + Adenylyl sulfate <=> ADP + 3'-Phosphoadenylyl sulfate (R00509, EC 2.7.1.25). Catalysed by bifunctional enzyme CysN/CysC: nodQ.
Step 3: 3'-Phosphoadenylyl sulfate <=> Sulfite. Thioredoxin + 3'-Phosphoadenylyl sulfate <=> Thioredoxin disulfide + Sulfite + Adenosine 3',5'-bisphosphate (R02021, EC 1.8.4.8). Catalysed by phosphoadenosine phosphosulfate reductase: cysH (BN1229_v1_0948), BN1229_v1_2678.
Step 4: Sulfite <=> Hydrogen sulfide. Hydrogen sulfide + 3 NADP+ + 3 H2O <=> Sulfite + 3 NADPH + 3 H+ (R00858, EC 1.8.1.2). Catalysed by sulfite reductase (NADPH) flavoprotein alpha-component: BN1229_v1_1477; sulfite reductase (NADPH) hemoprotein beta-component: BN1229_v1_0950.

[Assimilatory nitrate reduction, nitrate => ammonia (module M00531, complete in this genome)]
Step 1: Nitrate <=> Nitrite. Nitrite + Acceptor + H2O <=> Nitrate + Reduced acceptor (R00798, EC 1.7.99.-). Catalysed by nitrate reductase / nitrite oxidoreductase, alpha subunit: narG (BN1229_v1_3784); nitrate reductase / nitrite oxidoreductase, beta subunit: narY (BN1229_v1_3783); assimilatory nitrate reductase catalytic subunit: nasA (BN1229_v1_1476); nitrate reductase gamma subunit: narI (BN1229_v1_3781).
Step 2: Nitrite <=> Ammonia. Ammonia + 2 H2O + 6 Oxidized ferredoxin <=> Nitrite + 6 Reduced ferredoxin + 6 H+ (R00790, EC 1.7.7.1). Catalysed by ferredoxin-nitrite reductase: BN1229_v1_1478. Alternatively: Ammonia + 3 NAD+ + 2 H2O <=> Nitrite + 3 NADH + 3 H+ (R00787, EC 1.7.1.4). Catalysed by nitrite reductase [NAD(P)H] large subunit: BN1229_v1_1479. Alternatively: Ammonia + 3 NADP+ + 2 H2O <=> Nitrite + 3 NADPH + 3 H+ (R00789, EC 1.7.1.4). Catalysed by nitrite reductase [NAD(P)H] large subunit: BN1229_v1_1479.

[Phosphate acetyltransferase-acetate kinase pathway, acetyl-CoA => acetate (module M00579, complete in this genome)]
Step 1: Acetyl-CoA <=> Acetyl phosphate. Acetyl-CoA + Orthophosphate <=> CoA + Acetyl phosphate (R00230, EC 2.3.1.8). Catalysed by phosphate acetyltransferase: pta (BN1229_v1_2688), pta (BN1229_v1_3810).
Step 2: Acetyl phosphate <=> Acetate. ATP + Acetate <=> ADP + Acetyl phosphate (R00315, EC 2.7.2.1). Catalysed by acetate kinase: ackA (BN1229_v1_2687), ackA (BN1229_v1_3811).

[CAM (Crassulacean acid metabolism), dark (module M00168, complete in this genome)]
Step 1: Phosphoenolpyruvate + CO2 <=> Oxaloacetate. Orthophosphate + Oxaloacetate <=> H2O + Phosphoenolpyruvate + CO2 (R00345, EC 4.1.1.31). Catalysed by phosphoenolpyruvate carboxylase: BN1229_v1_1241.
Step 2: Oxaloacetate <=> (S)-Malate. (S)-Malate + NAD+ <=> Oxaloacetate + NADH + H+ (R00342, EC 1.1.1.37). Catalysed by malate dehydrogenase: mdh (BN1229_v1_1122).

[CAM (Crassulacean acid metabolism), light (module M00169, complete in this genome)]
Step 1: (S)-Malate <=> Pyruvate + CO2. (S)-Malate + NADP+ <=> Pyruvate + CO2 + NADPH + H+ (R00216, EC 1.1.1.40). Catalysed by malate dehydrogenase (oxaloacetate-decarboxylating)(NADP+): maeB (BN1229_v1_2186).
Step 2: Pyruvate <=> Phosphoenolpyruvate. ATP + Pyruvate + Orthophosphate <=> AMP + Phosphoenolpyruvate + Diphosphate (R00206, EC 2.7.9.1). Catalysed by pyruvate, orthophosphate dikinase: ppdK (BN1229_v1_0093).

[Ethylmalonyl pathway (module M00373, partly present)]
Step 1: Acetyl-CoA <=> Acetoacetyl-CoA. 2 Acetyl-CoA <=> CoA + Acetoacetyl-CoA (R00238, EC 2.3.1.9). Catalysed by acetyl-CoA C-acetyltransferase: phbA (BN1229_v1_1522), yqeF (BN1229_v1_1536), fadI (BN1229_v1_3033).
Step 2: Acetoacetyl-CoA <=> (R)-3-Hydroxybutanoyl-CoA. (R)-3-Hydroxybutanoyl-CoA + NADP+ <=> Acetoacetyl-CoA + NADPH + H+ (R01977, EC 1.1.1.36). Catalysed by acetoacetyl-CoA reductase: fabG (BN1229_v1_1537).
Step 3: (R)-3-Hydroxybutanoyl-CoA <=> Crotonoyl-CoA. (R)-3-Hydroxybutanoyl-CoA <=> Crotonoyl-CoA + H2O (R03027, EC 4.2.1.55). Catalysed by 3-hydroxybutyryl-CoA dehydratase: BN1229_v1_0141.
Step 4: Crotonoyl-CoA <=> (2S)-Ethylmalonyl-CoA. (2S)-Ethylmalonyl-CoA + NADP+ <=> Crotonoyl-CoA + CO2 + NADPH + H+ (R09291, EC 1.3.1.85). Catalysed by crotonyl-CoA carboxylase/reductase: ccr (BN1229_v1_1372).
Step 5: (2S)-Ethylmalonyl-CoA <=> (2R)-Ethylmalonyl-CoA (R09979, EC 5.1.99.1). Catalysed by methylmalonyl-CoA/ethylmalonyl-CoA epimerase: BN1229_v1_2916.
Step 6: (2R)-Ethylmalonyl-CoA <=> (2S)-Methylsuccinyl-CoA (R09292, EC 5.4.99.63). Catalysed by ethylmalonyl-CoA mutase: meaA (BN1229_v1_1370).
Step 7: (2S)-Methylsuccinyl-CoA <=> 2-Methylfumaryl-CoA. (2S)-Methylsuccinyl-CoA + Electron-transferring flavoprotein <=> 2-Methylfumaryl-CoA + Reduced electron-transferring flavoprotein (R09293, EC 1.3.8.12). Catalysed by (2S)-methylsuccinyl-CoA dehydrogenase: BN1229_v1_1375.
Step 8: 2-Methylfumaryl-CoA <=> L-erythro-3-Methylmalyl-CoA. L-erythro-3-Methylmalyl-CoA <=> 2-Methylfumaryl-CoA + H2O (R05076, EC 4.2.1.148). Catalysed by 2-methylfumaryl-CoA hydratase: BN1229_v1_1106.
Step 9: L-erythro-3-Methylmalyl-CoA <=> Propanoyl-CoA + Glyoxylate. Propanoyl-CoA + Glyoxylate <=> L-erythro-3-Methylmalyl-CoA (R00934, EC 4.1.3.24). Catalysed by malyl-CoA/(S)-citramalyl-CoA lyase: mcl (BN1229_v1_1238), BN1229_v1_3242.
Step 10: Glyoxylate <=> L-Malyl-CoA. L-Malyl-CoA <=> Acetyl-CoA + Glyoxylate (R00473, EC 4.1.3.24). Catalysed by malyl-CoA/(S)-citramalyl-CoA lyase: mcl, BN1229_v1_3242.
Step 11: L-Malyl-CoA <=> (S)-Malate. Reaction R10612. No gene is listed for this step.
Step 12: From the product of step 9: Propanoyl-CoA <=> (S)-Methylmalonyl-CoA. ATP + Propanoyl-CoA + HCO3- <=> ADP + Orthophosphate + (S)-Methylmalonyl-CoA (R01859, EC 6.4.1.3). Catalysed by propionyl-CoA carboxylase alpha subunit: BN1229_v1_0478; propionyl-CoA carboxylase beta subunit: pccB (BN1229_v1_0472).
Step 13: (S)-Methylmalonyl-CoA <=> (R)-Methylmalonyl-CoA. (R)-Methylmalonyl-CoA <=> (S)-Methylmalonyl-CoA (R02765, EC 5.1.99.1). Catalysed by methylmalonyl-CoA/ethylmalonyl-CoA epimerase: BN1229_v1_2916.
Step 14: (R)-Methylmalonyl-CoA <=> Succinyl-CoA (R00833, EC 5.4.99.2). Catalysed by methylmalonyl-CoA mutase: yliK (BN1229_v1_2395), mutA (BN1229_v1_2396).

[Reductive pentose phosphate cycle (Calvin cycle) (module M00165, partly present)]
Step 1: CO2 + D-Ribulose 1,5-bisphosphate <=> 3-Phospho-D-glycerate. Reaction R00024. No gene is listed for this step.
Step 2: 3-Phospho-D-glycerate <=> 3-Phospho-D-glyceroyl phosphate. ATP + 3-Phospho-D-glycerate <=> ADP + 3-Phospho-D-glyceroyl phosphate (R01512, EC 2.7.2.3). Catalysed by phosphoglycerate kinase: pgk (BN1229_v1_2971).
Step 3: 3-Phospho-D-glyceroyl phosphate <=> D-Glyceraldehyde 3-phosphate. D-Glyceraldehyde 3-phosphate + Orthophosphate + NAD+ <=> 3-Phospho-D-glyceroyl phosphate + NADH + H+ (R01061, EC 1.2.1.12). Catalysed by glyceraldehyde 3-phosphate dehydrogenase (phosphorylating): epd (BN1229_v1_0221).
Step 4: D-Glyceraldehyde 3-phosphate <=> Glycerone phosphate (R01015, EC 5.3.1.1). Catalysed by triosephosphate isomerase (TIM): tpiA (BN1229_v1_2963).
Step 5: D-Glyceraldehyde 3-phosphate + Glycerone phosphate <=> D-Fructose 1,6-bisphosphate. D-Fructose 1,6-bisphosphate <=> Glycerone phosphate + D-Glyceraldehyde 3-phosphate (R01068, EC 4.1.2.13). Catalysed by fructose-bisphosphate aldolase, class I: BN1229_v1_0220.
Step 6: D-Fructose 1,6-bisphosphate <=> D-Fructose 6-phosphate. D-Fructose 1,6-bisphosphate + H2O <=> D-Fructose 6-phosphate + Orthophosphate (R00762, EC 3.1.3.11). Catalysed by fructose-1,6-bisphosphatase I: fbp (BN1229_v1_3573); fructose-1,6-bisphosphatase II / sedoheptulose-1,7-bisphosphatase: glpX (BN1229_v1_0520).
Step 7: D-Fructose 6-phosphate + D-Glyceraldehyde 3-phosphate <=> D-Erythrose 4-phosphate + D-Xylulose 5-phosphate. Reaction R01067 (tktA), as in step 1 of module M00007.
Step 8: D-Erythrose 4-phosphate + Glycerone phosphate <=> Sedoheptulose 1,7-bisphosphate. Sedoheptulose 1,7-bisphosphate <=> Glycerone phosphate + D-Erythrose 4-phosphate (R01829, EC 4.1.2.13). Catalysed by fructose-bisphosphate aldolase, class I: BN1229_v1_0220.
Step 9: From the product of step 7: D-Erythrose 4-phosphate + D-Fructose 6-phosphate <=> Sedoheptulose 7-phosphate + D-Glyceraldehyde 3-phosphate. Reaction R08575 (tal), as in step 2 of module M00007.
Step 10: From the product of step 8: Sedoheptulose 1,7-bisphosphate <=> Sedoheptulose 7-phosphate. Sedoheptulose 1,7-bisphosphate + H2O <=> Sedoheptulose 7-phosphate + Orthophosphate (R01845, EC 3.1.3.11, 3.1.3.37). Catalysed by fructose-1,6-bisphosphatase II / sedoheptulose-1,7-bisphosphatase: glpX.
Step 11: Sedoheptulose 7-phosphate + D-Glyceraldehyde 3-phosphate <=> D-Ribose 5-phosphate + D-Xylulose 5-phosphate. Reaction R01641 (tktA), as in step 3 of module M00007.
Step 12: D-Ribose 5-phosphate <=> D-Ribulose 5-phosphate. Reaction R01056 (rpiA), as in step 5 of module M00007.
Step 13: From the product of step 11: D-Xylulose 5-phosphate <=> D-Ribulose 5-phosphate. Reaction R01529 (rpe), as in step 4 of module M00007.
Step 14: D-Ribulose 5-phosphate <=> D-Ribulose 1,5-bisphosphate. ATP + D-Ribulose 5-phosphate <=> ADP + D-Ribulose 1,5-bisphosphate (R01523, EC 2.7.1.19). Catalysed by phosphoribulokinase: prkB (BN1229_v1_3574).

[3-Hydroxypropionate bi-cycle (module M00376, partly present)]
Step 1: Acetyl-CoA <=> Malonyl-CoA. ATP + Acetyl-CoA + HCO3- <=> ADP + Orthophosphate + Malonyl-CoA (R00742, EC 6.4.1.2). Catalysed by acetyl-CoA carboxylase, biotin carboxylase subunit: accC (BN1229_v1_0022); acetyl-CoA carboxylase carboxyl transferase subunit alpha: accA (BN1229_v1_0779); acetyl-CoA carboxylase carboxyl transferase subunit beta: accD (BN1229_v1_1744); acetyl-CoA carboxylase biotin carboxyl carrier protein: accB (BN1229_v1_0021).
Step 2: Malonyl-CoA <=> 3-Oxopropanoate. Reaction R00740. No gene is listed for this step.
Step 3: 3-Oxopropanoate <=> 3-Hydroxypropanoate. Reaction R09289. No gene is listed for this step.
Step 4: 3-Hydroxypropanoate <=> 3-Hydroxypropionyl-CoA. Reaction R09286. No gene is listed for this step.
Step 5: 3-Hydroxypropionyl-CoA <=> Propenoyl-CoA. 3-Hydroxypropionyl-CoA <=> Propenoyl-CoA + H2O (R03045, EC 4.2.1.17). Catalysed by enoyl-CoA hydratase: paaF (BN1229_v1_0812), fadB (BN1229_v1_1287); 3-hydroxyacyl-CoA dehydrogenase / enoyl-CoA hydratase / 3-hydroxybutyryl-CoA epimerase: BN1229_v1_3032.
Step 6: Propenoyl-CoA <=> Propanoyl-CoA. Propanoyl-CoA + NADP+ <=> Propenoyl-CoA + NADPH + H+ (R00919, EC 1.3.1.-). Catalysed by acrylyl-CoA reductase (NADPH): acuI (BN1229_v1_3073).
Step 7: Propanoyl-CoA <=> (S)-Methylmalonyl-CoA. Reaction R01859 (BN1229_v1_0478, pccB), as in step 12 of module M00373.
Step 8: (S)-Methylmalonyl-CoA <=> (R)-Methylmalonyl-CoA. Reaction R02765 (BN1229_v1_2916), as in step 13 of module M00373.
Step 9: (R)-Methylmalonyl-CoA <=> Succinyl-CoA. Reaction R00833 (yliK, mutA), as in step 14 of module M00373.
Step 10: Succinyl-CoA <=> Succinate. Reaction R00406. No gene is listed for this step.
Step 11: Succinate <=> Fumarate. Quinone + Succinate <=> Hydroquinone + Fumarate (R02164, EC 1.3.5.1). Catalysed by succinate dehydrogenase flavoprotein subunit: sdhA (BN1229_v1_1109); succinate dehydrogenase iron-sulfur subunit: sdhB (BN1229_v1_1114); succinate dehydrogenase cytochrome b subunit: sdhC (BN1229_v1_1107); succinate dehydrogenase membrane anchor subunit: BN1229_v1_1108.
Step 12: Fumarate <=> (S)-Malate. (S)-Malate <=> Fumarate + H2O (R01082, EC 4.2.1.2). Catalysed by fumarate hydratase, class II: fumC (BN1229_v1_4004).
Step 13: (S)-Malate <=> L-Malyl-CoA. Reaction R00406. No gene is listed for this step.
Step 14: L-Malyl-CoA <=> Acetyl-CoA + Glyoxylate. Reaction R00473 (mcl, BN1229_v1_3242), as in step 10 of module M00373.
Step 15: From the product of step 6: Propanoyl-CoA <=> L-erythro-3-Methylmalyl-CoA. Reaction R00934 (mcl, BN1229_v1_3242), as in step 9 of module M00373.
Step 16: L-erythro-3-Methylmalyl-CoA <=> 2-Methylfumaryl-CoA. Reaction R05076 (BN1229_v1_1106), as in step 8 of module M00373.
Step 17: 2-Methylfumaryl-CoA <=> 3-Methylfumaryl-CoA. Reaction R09283. No gene is listed for this step.
Step 18: 3-Methylfumaryl-CoA <=> (3S)-Citramalyl-CoA. Reaction R09282. No gene is listed for this step.
Step 19: (3S)-Citramalyl-CoA <=> Acetyl-CoA + Pyruvate (R00237, EC 4.1.3.25). Catalysed by malyl-CoA/(S)-citramalyl-CoA lyase: mcl, BN1229_v1_3242.

[Methylaspartate cycle (module M00740, partly present)]
Step 1: Oxaloacetate + Acetyl-CoA <=> Citrate. Citrate + CoA <=> Acetyl-CoA + H2O + Oxaloacetate (R00351, EC 2.3.3.1). Catalysed by citrate synthase: gltA (BN1229_v1_2950).
Step 2: Citrate <=> cis-Aconitate. Citrate <=> cis-Aconitate + H2O (R01325, EC 4.2.1.3). Catalysed by aconitate hydratase: acnA (BN1229_v1_1092).
Step 3: cis-Aconitate <=> Isocitrate. Isocitrate <=> cis-Aconitate + H2O (R01900, EC 4.2.1.3). Catalysed by aconitate hydratase: acnA.
Step 4: Isocitrate <=> Oxalosuccinate. Isocitrate + NADP+ <=> Oxalosuccinate + NADPH + H+ (R01899, EC 1.1.1.42). Catalysed by isocitrate dehydrogenase: icd (BN1229_v1_3230).
Step 5: Oxalosuccinate <=> 2-Oxoglutarate. Oxalosuccinate <=> 2-Oxoglutarate + CO2 (R00268, EC 1.1.1.42). Catalysed by isocitrate dehydrogenase: icd.
Step 6: 2-Oxoglutarate <=> L-Glutamate. L-Glutamate + NADP+ + H2O <=> 2-Oxoglutarate + Ammonia + NADPH + H+ (R00248, EC 1.4.1.13, 1.4.1.3, 1.4.1.4). Catalysed by glutamate dehydrogenase (NAD(P)+): BN1229_v1_0553; glutamate dehydrogenase (NADP+): gdhA (BN1229_v1_0416); glutamate synthase (NADPH) large chain: gltB (BN1229_v1_2316); glutamate synthase (NADPH) small chain: gltD (BN1229_v1_2315).
Step 7: L-Glutamate <=> L-threo-3-Methylaspartate. Reaction R00262. No gene is listed for this step.
Step 8: L-threo-3-Methylaspartate <=> Mesaconate. Reaction R03696. No gene is listed for this step.
Step 9: Mesaconate <=> 2-Methylfumaryl-CoA. Reaction R10904. No gene is listed for this step.
Step 10: 2-Methylfumaryl-CoA <=> L-erythro-3-Methylmalyl-CoA. Reaction R05076 (BN1229_v1_1106), as in step 8 of module M00373.
Step 11: L-erythro-3-Methylmalyl-CoA <=> Glyoxylate. Reaction R00934 (mcl, BN1229_v1_3242), as in step 9 of module M00373.
Step 12: Glyoxylate + Acetyl-CoA <=> L-Malyl-CoA. Reaction R00473 (mcl, BN1229_v1_3242), as in step 10 of module M00373.
Step 13: L-Malyl-CoA <=> (S)-Malate. Reaction R10612. No gene is listed for this step.
Step 14: (S)-Malate <=> Oxaloacetate. Reaction R00342 (mdh), as in step 2 of module M00168.

[Formaldehyde assimilation, serine pathway (module M00346, partly present)]
Step 1: Glycine <=> L-Serine. 5,10-Methylenetetrahydrofolate + Glycine + H2O <=> Tetrahydrofolate + L-Serine (R00945, EC 2.1.2.1). Catalysed by glycine hydroxymethyltransferase: glyA (BN1229_v1_2578).
Step 2: L-Serine <=> Hydroxypyruvate. L-Serine + Glyoxylate <=> Hydroxypyruvate + Glycine (R00588, EC 2.6.1.45). Catalysed by alanine-glyoxylate transaminase / serine-glyoxylate transaminase / serine-pyruvate transaminase: sgaA (BN1229_v1_2115), sgaA (BN1229_v1_3673), sgaA (BN1229_v1_4029).
Step 3: Hydroxypyruvate <=> D-Glycerate. D-Glycerate + NAD+ <=> Hydroxypyruvate + NADH + H+ (R01388, EC 1.1.1.26). Catalysed by glyoxylate reductase: gyaR (BN1229_v1_2247).
Step 4: D-Glycerate <=> 2-Phospho-D-glycerate. D-Glycerate + ATP <=> 2-Phospho-D-glycerate + ADP (R08572, EC 2.7.1.165). Catalysed by glycerate 2-kinase: ttuD (BN1229_v1_2328).
Step 5: 2-Phospho-D-glycerate <=> Phosphoenolpyruvate. 2-Phospho-D-glycerate <=> Phosphoenolpyruvate + H2O (R00658, EC 4.2.1.11). Catalysed by enolase 1/2/3: eno (BN1229_v1_3099).
Step 6: Phosphoenolpyruvate <=> Oxaloacetate. Reaction R00345 (BN1229_v1_1241), as in step 1 of module M00168.
Step 7: Oxaloacetate <=> (S)-Malate. Reaction R00342 (mdh), as in step 2 of module M00168.
Step 8: (S)-Malate <=> L-Malyl-CoA. ATP + (S)-Malate + CoA <=> ADP + Orthophosphate + L-Malyl-CoA (R01256, EC 6.2.1.9). Catalysed by malate-CoA ligase subunit alpha: sucD (BN1229_v1_1240); malate-CoA ligase subunit beta: sucC (BN1229_v1_1239), mtkA (BN1229_v1_3385).
Step 9: L-Malyl-CoA <=> Glyoxylate. Reaction R00473 (mcl, BN1229_v1_3242), as in step 10 of module M00373.
Step 10: Glyoxylate <=> Glycine. Reaction R00588 (sgaA), as in step 2 of module M00346.

[Reductive citrate cycle (Arnon-Buchanan cycle) (module M00173, partly present)]
Step 1: Acetyl-CoA <=> Pyruvate. Reaction R01196 or R10866. No gene is listed for this step.
Step 2: Pyruvate <=> Phosphoenolpyruvate. Reaction R00206 (ppdK), as in step 2 of module M00169.
Step 3: Phosphoenolpyruvate <=> Oxaloacetate. Reaction R00345 (BN1229_v1_1241), as in step 1 of module M00168.
Step 4: Oxaloacetate <=> (S)-Malate. Reaction R00342 (mdh), as in step 2 of module M00168.
Step 5: (S)-Malate <=> Fumarate. Reaction R01082 (fumC), as in step 12 of module M00376.
Step 6: Fumarate <=> Succinate. Reaction R02164 (sdhA, sdhB, sdhC, BN1229_v1_1108), as in step 11 of module M00376.
Step 7: Succinate <=> Succinyl-CoA. ATP + Succinate + CoA <=> ADP + Orthophosphate + Succinyl-CoA (R00405, EC 6.2.1.5). Catalysed by succinyl-CoA synthetase alpha subunit: sucD (BN1229_v1_1124), sucD (BN1229_v1_3386), sucD (BN1229_v1_3569); succinyl-CoA synthetase beta subunit: BN1229_v1_0750, sucC (BN1229_v1_1123), sucC (BN1229_v1_3570).
Step 8: Succinyl-CoA <=> 2-Oxoglutarate. Reaction R01197. No gene is listed for this step.
Step 9: 2-Oxoglutarate <=> Isocitrate. Isocitrate + NADP+ <=> 2-Oxoglutarate + CO2 + NADPH + H+ (R00267, EC 1.1.1.42). Catalysed by isocitrate dehydrogenase: icd.
Step 10: Isocitrate <=> cis-Aconitate. Reaction R01900 (acnA), as in step 3 of module M00740.
Step 11: cis-Aconitate <=> Citrate. Reaction R01325 (acnA), as in step 2 of module M00740.
Step 12: Citrate <=> (3S)-Citryl-CoA. Reaction R01322. No gene is listed for this step.
Step 13: (3S)-Citryl-CoA <=> Oxaloacetate + Acetyl-CoA. Reaction R00354. No gene is listed for this step.

[Pentose phosphate pathway (Pentose phosphate cycle) (module M00004, partly present)]
Step 1: beta-D-Glucose 6-phosphate <=> D-Glucono-1,5-lactone 6-phosphate. Reaction R02736 or R10907. No gene is listed for this step.
Step 2: D-Glucono-1,5-lactone 6-phosphate <=> 6-Phospho-D-gluconate. Reaction R02035. No gene is listed for this step.
Step 3: 6-Phospho-D-gluconate <=> D-Ribulose 5-phosphate. Reaction R01528 or R10221. No gene is listed for this step.
Step 4: D-Ribulose 5-phosphate <=> D-Xylulose 5-phosphate. Reaction R01529 (rpe), as in step 4 of module M00007.
Step 5: From the product of step 3: D-Ribulose 5-phosphate <=> D-Ribose 5-phosphate. Reaction R01056 (rpiA), as in step 5 of module M00007.
Step 6: D-Ribose 5-phosphate + D-Xylulose 5-phosphate <=> Sedoheptulose 7-phosphate + D-Glyceraldehyde 3-phosphate. Reaction R01641 (tktA), as in step 3 of module M00007.
Step 7: Sedoheptulose 7-phosphate + D-Glyceraldehyde 3-phosphate <=> D-Erythrose 4-phosphate + D-Fructose 6-phosphate. Reaction R08575 (tal), as in step 2 of module M00007.
Step 8: D-Erythrose 4-phosphate + D-Xylulose 5-phosphate <=> D-Fructose 6-phosphate + D-Glyceraldehyde 3-phosphate. Reaction R01067 (tktA), as in step 1 of module M00007.
Step 9: D-Fructose 6-phosphate <=> alpha-D-Glucose 6-phosphate. alpha-D-Glucose 6-phosphate <=> D-Fructose 6-phosphate (R13199, EC 5.3.1.9). Catalysed by glucose-6-phosphate isomerase: BN1229_v1_0149.
Step 10: alpha-D-Glucose 6-phosphate <=> beta-D-Glucose 6-phosphate (R02739, EC 5.3.1.9). Catalysed by glucose-6-phosphate isomerase: BN1229_v1_0149.

[Dimethylsulfoniopropionate (DMSP) degradation, demethylation pathway, DMSP => methanethiol (module M00990, partly present)]
Step 1: S,S-Dimethyl-beta-propiothetin <=> 3-(Methylthio)propanoate. Reaction R10333. No gene is listed for this step.
Step 2: 3-(Methylthio)propanoate <=> 3-(Methylthio)propanoyl-CoA. ATP + 3-(Methylthio)propanoate + CoA <=> AMP + Diphosphate + 3-(Methylthio)propanoyl-CoA (R10820, EC 6.2.1.44). Catalysed by 3-(methylthio)propionyl---CoA ligase: BN1229_v1_0137.
Step 3: 3-(Methylthio)propanoyl-CoA <=> 3-(Methylthio)acryloyl-CoA. 3-(Methylthio)propanoyl-CoA + Acceptor <=> 3-(Methylthio)acryloyl-CoA + Reduced acceptor (R11130, EC 1.3.99.41). Catalysed by 3-(methylsulfanyl)propanoyl-CoA dehydrogenase: BN1229_v1_0115.
Step 4: 3-(Methylthio)acryloyl-CoA <=> Methanethiol + Acetaldehyde. Reaction R10936. No gene is listed for this step.

[Further reactions]
  Crotonoyl-CoA <=> (S)-3-Hydroxybutanoyl-CoA. (S)-3-Hydroxybutanoyl-CoA <=> Crotonoyl-CoA + H2O (R03026, EC 4.2.1.17). Catalysed by enoyl-CoA hydratase: paaF, fadB; 3-hydroxyacyl-CoA dehydrogenase / enoyl-CoA hydratase / 3-hydroxybutyryl-CoA epimerase: BN1229_v1_3032.
  (S)-3-Hydroxybutanoyl-CoA <=> Acetoacetyl-CoA. (S)-3-Hydroxybutanoyl-CoA + NAD+ <=> Acetoacetyl-CoA + NADH + H+ (R01975, EC 1.1.1.35). Catalysed by 3-hydroxyacyl-CoA dehydrogenase / enoyl-CoA hydratase / 3-hydroxybutyryl-CoA epimerase: BN1229_v1_3032.
  Catechol <=> 2-Hydroxymuconate semialdehyde. Catechol + Oxygen <=> 2-Hydroxymuconate semialdehyde (R00816, EC 1.13.11.2). Catalysed by catechol 2,3-dioxygenase: BN1229_v1_4045.
  4-Methylcatechol <=> 2-Hydroxy-5-methyl-cis,cis-muconic semialdehyde. 4-Methylcatechol + Oxygen <=> 2-Hydroxy-5-methyl-cis,cis-muconic semialdehyde (R05295, EC 1.13.11.2). Catalysed by catechol 2,3-dioxygenase: BN1229_v1_4045.
  5-Oxopentanoate <=> Glutarate. 5-Oxopentanoate + NAD+ + H2O <=> Glutarate + NADH + H+ (R02401, EC 1.2.1.20). Catalysed by succinate-semialdehyde dehydrogenase / glutarate-semialdehyde dehydrogenase: gabD (BN1229_v1_3310).
  Glutaryl-CoA <=> Crotonoyl-CoA. Glutaryl-CoA + Electron-transferring flavoprotein <=> Crotonoyl-CoA + Reduced electron-transferring flavoprotein + CO2 (R02488, EC 1.3.8.6). Catalysed by glutaryl-CoA dehydrogenase: BN1229_v1_0808, gcdH (BN1229_v1_2703).
  trans-Cinnamate <=> cis-3-(3-Carboxyethenyl)-3,5-cyclohexadiene-1,2-diol. trans-Cinnamate + Oxygen + NADH + H+ <=> cis-3-(3-Carboxyethenyl)-3,5-cyclohexadiene-1,2-diol + NAD+ (R06783, EC 1.14.12.19). Catalysed by 3-phenylpropionate/trans-cinnamate dioxygenase ferredoxin reductase component: fdr (BN1229_v1_2293).
  5-Carboxy-2-pentenoyl-CoA <=> (3S)-3-Hydroxyadipyl-CoA. 5-Carboxy-2-pentenoyl-CoA + H2O <=> (3S)-3-Hydroxyadipyl-CoA (R06942, EC 4.2.1.17). Catalysed by enoyl-CoA hydratase: paaF, fadB; 3-hydroxyacyl-CoA dehydrogenase / enoyl-CoA hydratase / 3-hydroxybutyryl-CoA epimerase: BN1229_v1_3032.
  (3S)-3-Hydroxyadipyl-CoA <=> 3-Oxoadipyl-CoA. (3S)-3-Hydroxyadipyl-CoA + NAD+ <=> 3-Oxoadipyl-CoA + NADH + H+ (R06941, EC 1.1.1.157, 1.1.1.35). Catalysed by 3-hydroxybutyryl-CoA dehydrogenase: BN1229_v1_0810, hbdA (BN1229_v1_1149); 3-hydroxyacyl-CoA dehydrogenase / enoyl-CoA hydratase / 3-hydroxybutyryl-CoA epimerase: BN1229_v1_3032.
  CO2 <=> Formylmethanofuran. Formylmethanofuran + 2 Oxidized ferredoxin + H2O <=> Methanofuran + 2 Reduced ferredoxin + CO2 + 2 H+ (R03015, EC 1.2.7.12). Catalysed by formylmethanofuran dehydrogenase subunit A: fhcA (BN1229_v1_1882); formylmethanofuran dehydrogenase subunit B: BN1229_v1_1881; formylmethanofuran dehydrogenase subunit C: BN1229_v1_0556.
  Formylmethanofuran <=> 5-Formyl-5,6,7,8-tetrahydromethanopterin. Formylmethanofuran + 5,6,7,8-Tetrahydromethanopterin <=> Methanofuran + 5-Formyl-5,6,7,8-tetrahydromethanopterin (R03390, EC 2.3.1.101). Catalysed by formylmethanofuran--tetrahydromethanopterin N-formyltransferase: fhcD (BN1229_v1_0557).
  5-Formyl-5,6,7,8-tetrahydromethanopterin <=> 5,10-Methenyltetrahydromethanopterin. 5,10-Methenyltetrahydromethanopterin + H2O <=> 5-Formyl-5,6,7,8-tetrahydromethanopterin + H+ (R03464, EC 3.5.4.27). Catalysed by methenyltetrahydromethanopterin cyclohydrolase: mch (BN1229_v1_0588).
  Acetate <=> Acetyl-CoA. ATP + Acetate + CoA <=> AMP + Diphosphate + Acetyl-CoA (R00235, EC 6.2.1.1). Catalysed by acetyl-CoA synthetase: acs (BN1229_v1_1182).
  Formate + Tetrahydrofolate <=> 10-Formyltetrahydrofolate. Tetrahydrofolate + Formate + ATP <=> ADP + Orthophosphate + 10-Formyltetrahydrofolate (R00943, EC 6.3.4.3). Catalysed by formate--tetrahydrofolate ligase: fhs (BN1229_v1_0744), fhs (BN1229_v1_2355), fhs (BN1229_v1_3561).
  10-Formyltetrahydrofolate <=> 5,10-Methenyltetrahydrofolate. 5,10-Methenyltetrahydrofolate + H2O <=> 10-Formyltetrahydrofolate + H+ (R01655, EC 3.5.4.9). Catalysed by methylenetetrahydrofolate dehydrogenase (NADP+) / methenyltetrahydrofolate cyclohydrolase: folD (BN1229_v1_0743), folD (BN1229_v1_0828), folD (BN1229_v1_2354).
  5,10-Methenyltetrahydrofolate <=> 5,10-Methylenetetrahydrofolate. 5,10-Methylenetetrahydrofolate + NADP+ <=> 5,10-Methenyltetrahydrofolate + NADPH (R01220, EC 1.5.1.5). Catalysed by methylenetetrahydrofolate dehydrogenase (NADP+) / methenyltetrahydrofolate cyclohydrolase: folD.
  5,10-Methylenetetrahydrofolate <=> 5-Methyltetrahydrofolate. 5-Methyltetrahydrofolate + NAD+ <=> 5,10-Methylenetetrahydrofolate + NADH + H+ (R07168, EC 1.5.1.54). Catalysed by methylenetetrahydrofolate reductase (NADH): metF (BN1229_v1_0741), metF (BN1229_v1_3067).
  (2R)-3-Sulfolactate <=> 3-Sulfopyruvate. (2R)-3-Sulfolactate + NAD+ <=> 3-Sulfopyruvate + NADH + H+ (R07136, EC 1.1.1.37). Catalysed by malate dehydrogenase: mdh.
  L-Aspartate <=> 4-Phospho-L-aspartate. ATP + L-Aspartate <=> ADP + 4-Phospho-L-aspartate (R00480, EC 2.7.2.4). Catalysed by aspartate kinase: lysC (BN1229_v1_1252).
  4-Phospho-L-aspartate <=> L-Aspartate 4-semialdehyde. L-Aspartate 4-semialdehyde + Orthophosphate + NADP+ <=> 4-Phospho-L-aspartate + NADPH + H+ (R02291, EC 1.2.1.11). Catalysed by aspartate-semialdehyde dehydrogenase: asd (BN1229_v1_0889).
  3-Oxopropanoate <=> Acetyl-CoA. 3-Oxopropanoate + CoA + NAD+ <=> Acetyl-CoA + CO2 + NADH + H+ (R00705, EC 1.2.1.18, 1.2.1.27). Catalysed by malonate-semialdehyde dehydrogenase (acetylating) / methylmalonate-semialdehyde dehydrogenase: mmsA (BN1229_v1_4031).
  3-Oxopropanoate <=> Acetyl-CoA. 3-Oxopropanoate + CoA + NADP+ <=> Acetyl-CoA + CO2 + NADPH + H+ (R00706, EC 1.2.1.18). Catalysed by malonate-semialdehyde dehydrogenase (acetylating) / methylmalonate-semialdehyde dehydrogenase: mmsA.
  Oxaloacetate <=> Phosphoenolpyruvate. ATP + Oxaloacetate <=> ADP + Phosphoenolpyruvate + CO2 (R00341, EC 4.1.1.49). Catalysed by phosphoenolpyruvate carboxykinase (ATP): pckA (BN1229_v1_1760).
  Adenylyl sulfate <=> Sulfite. AMP + Sulfite + FAD <=> Adenylyl sulfate + FADH2 (R08553, EC 1.8.99.2). Catalysed by adenylylsulfate reductase, subunit A: BN1229_v1_2673; adenylylsulfate reductase, subunit B: BN1229_v1_2672.
